One subsystem of iMK_draft04 (jdtibochab/sensitivityAnalysis), a genome-scale metabolic model of an organism or community that the file does not name: 4 reactions and 3 genes.
The model file names no subsystems; reactions are grouped by the subsystem or pathway that their identifiers have in BiGG, VMH, KEGG or MetaCyc, so a group may be only a fragment of its pathway.

reaction | equation | compartment | EC | gene rule | PMID
3R  3 Hydroxyacyl CoANADP oxidoreductase | H+ + NADPH + 3-Oxodecanoyl-CoA <-> NADP+ + (R)-Hydroxydecanoyl-CoA | cytosol | 1.1.1.36 | CylT004903-RA or CylT007154-RA or CylT013314-RA | -
3R  3 Hydroxyacyl CoANADP oxidoreductase | H+ + NADPH + 3-Oxotetradecanoyl-CoA <-> NADP+ + (R)-3-hydroxytetradecanoyl-coa | cytosol | 1.1.1.36 | CylT004903-RA or CylT007154-RA or CylT013314-RA | -
3R  3 Hydroxyacyl CoANADP oxidoreductase | H+ + NADPH + 3-Oxohexanoyl-CoA <-> NADP+ + (R)-Hydroxyhexanoyl-CoA | cytosol | 1.1.1.36 | CylT004903-RA or CylT007154-RA or CylT013314-RA | -
3R  3 Hydroxyacyl CoANADP oxidoreductase | H+ + NADPH + 3-Oxooctanoyl-CoA <-> NADP+ + (R)-Hydroxyoctanoyl-CoA | cytosol | 1.1.1.36 | CylT004903-RA or CylT007154-RA or CylT013314-RA | -

Subsystem: PHAs Metabolism